One subsystem of Path2Models BMID000000141721, a genome-scale metabolic model of Thermoanaerobacter sp. (strain X513): 1 reaction and 1 gene.
The model assigns no subsystems; reactions are grouped by the KEGG pathway of their KEGG reaction, so a group may be only a fragment of its pathway. Arrows are two-way because the pipeline did not curate directions.

- 3 H(+) + urea-1-carboxylate + H2O ⇌ 2 CO(2) + 2 NH4(+) in the intracellular. urea-1-carboxylate amidohydrolase (EC 3.5.1.54), encoded by MetaCyc_GHR1_1348_MONOMER.

Subsystem: Atrazine degradation